CDP-diacylglycerol biosynthesis II in an organism or community that the file does not name
Subsystem of 382_genome (pavan-kumar-s/community_modelling), a genome-scale metabolic model of an organism or community that the file does not name. It holds 51 reactions and 5 genes.

- H+ + NADH + Glycerone-phosphate → NAD + Glycerol-3-phosphate in the cytosol. sn-Glycerol-3-phosphate:NAD+ 2-oxidoreductase (EC 1.1.1.8), encoded by NODE_1_2331233_2330223.
- Glycerol-3-phosphate + Acyl-CoA → CoA + 2-Acyl-sn-glycerol 3-phosphate in the cytosol. Acyl-CoA:sn-glycerol-3-phosphate 2-O-acyltransferase (EC 2.3.1.15), encoded by NODE_1_2846826_2844418 or NODE_1_1756723_1757337.
- Acyl-CoA + 2-Acyl-sn-glycerol 3-phosphate → H+ + CoA + 1,2-diacyl-sn-glycerol 3-phosphate in the cytosol. Acyl-CoA:2-acyl-sn-glycerol-3-phosphate O-acyltransferase (EC 2.3.1.51), encoded by NODE_1_1705966_1705232.
- CTP + 1,2-diacyl-sn-glycerol 3-phosphate ⇌ PPi + H+ + CDP-diacylglycerol in the cytosol. CTP:phosphatidate cytidyltransferase (EC 2.7.7.41), encoded by NODE_1_3485107_3485961.
- Glycerol-3-phosphate + Dodecanoyl-ACP → ACP + 1-dodecanoyl-sn-glycerol 3-phosphate in the cytosol. glycerol-3-phosphate acyltransferase (C12:0) (EC 2.3.1.15), encoded by NODE_1_2846826_2844418 or NODE_1_1756723_1757337.
- H+ + Myristoyl-ACP + 1-tetradecanoyl-sn-glycerol 3-phosphate ⇌ ACP + 1,2-ditetradecanoyl-sn-glycerol 3-phosphate in the cytosol. 1-tetradecanoyl-sn-glycerol 3-phosphate O-acyltransferase (n-C14:0) (EC 2.3.1.51), encoded by NODE_1_1705966_1705232.
- Glycerol-3-phosphate + Myristoyl-ACP ⇌ ACP + 1-tetradecanoyl-sn-glycerol 3-phosphate in the cytosol. glycerol-3-phosphate acyltransferase (C14:0) (EC 2.3.1.15), encoded by NODE_1_2846826_2844418 or NODE_1_1756723_1757337.
- H+ + Myristoyl-CoA + 1-tetradecanoyl-sn-glycerol 3-phosphate → CoA + 1,2-ditetradecanoyl-sn-glycerol 3-phosphate in the cytosol. myristoyl-1-acylglycerol-3-phosphate O-acyltransferase (EC 2.3.1.51), encoded by NODE_1_1705966_1705232.
- CTP + 1,2-ditetradecanoyl-sn-glycerol 3-phosphate → PPi + H+ + CDP-1,2-ditetradecanoylglycerol in the cytosol. CDP-diacylglycerol synthetase (n-C14:0) (EC 2.7.7.41), encoded by NODE_1_3485107_3485961.
- H+ + Dodecanoyl-ACP + 1-dodecanoyl-sn-glycerol 3-phosphate → ACP + 1,2-didodecanoyl-sn-glycerol 3-phosphate in the cytosol. 1-tetradecanoyl-sn-glycerol 3-phosphate O-acyltransferase (n-C12:0) (EC 2.3.1.51), encoded by NODE_1_1705966_1705232.
- CTP + 1,2-didodecanoyl-sn-glycerol 3-phosphate → PPi + H+ + CDP-1,2-didodecanoylglycerol in the cytosol. CDP-diacylglycerol synthetase (n-C12:0) (EC 2.7.7.41), encoded by NODE_1_3485107_3485961.
- H+ + Glycerol-3-phosphate + Tetradecenoyl-ACP → ACP + 1-tetradec-7-enoyl-sn-glycerol 3-phosphate in the cytosol. glycerol-3-phosphate acyltransferase (C14:1) (EC 2.3.1.15), encoded by NODE_1_2846826_2844418 or NODE_1_1756723_1757337.
- Tetradecenoyl-ACP + 1-tetradec-7-enoyl-sn-glycerol 3-phosphate → ACP + 1,2-ditetradec-7-enoyl-sn-glycerol 3-phosphate in the cytosol. 1-tetradec-7-enoyl-sn-glycerol 3-phosphate O-acyltransferase (n-C14:1) (EC 2.3.1.51), encoded by NODE_1_1705966_1705232.
- CTP + 1,2-ditetradec-7-enoyl-sn-glycerol 3-phosphate → PPi + H+ + CDP-1,2-ditetradec-7-enoylglycerol in the cytosol. CDP-diacylglycerol synthetase (n-C14:1) (EC 2.7.7.41), encoded by NODE_1_3485107_3485961.
- H+ + Glycerol-3-phosphate + Palmitoyl-ACP → ACP + 1-hexadecanoyl-sn-glycerol 3-phosphate in the cytosol. glycerol-3-phosphate acyltransferase (C16:0) (EC 2.3.1.15), encoded by NODE_1_2846826_2844418 or NODE_1_1756723_1757337.
- Palmitoyl-ACP + 1-hexadecanoyl-sn-glycerol 3-phosphate → ACP + 1,2-dihexadecanoyl-sn-glycerol 3-phosphate in the cytosol. 1-hexadecanoyl-sn-glycerol 3-phosphate O-acyltransferase (n-C16:0) (EC 2.3.1.51), encoded by NODE_1_1705966_1705232.
- CTP + 1,2-dihexadecanoyl-sn-glycerol 3-phosphate → PPi + H+ + CDP-1,2-dihexadecanoylglycerol in the cytosol. CDP-diacylglycerol synthetase (n-C16:0) (EC 2.7.7.41), encoded by NODE_1_3485107_3485961.
- CoA + 1-hexadecanoyl-sn-glycerol 3-phosphate → H+ + Glycerol-3-phosphate + Palmitoyl-CoA in the cytosol. glycerol-3-phosphate: acyl-coa acyltransferase (16:0) (EC 2.3.1.15), encoded by NODE_1_2846826_2844418 or NODE_1_1756723_1757337.
- H+ + Glycerol-3-phosphate + Hexadecenoyl-ACP → ACP + 1-hexadec-9-enoyl-sn-glycerol 3-phosphate in the cytosol. glycerol-3-phosphate acyltransferase (C16:1) (EC 2.3.1.15), encoded by NODE_1_2846826_2844418 or NODE_1_1756723_1757337.
- Hexadecenoyl-ACP + 1-hexadec-9-enoyl-sn-glycerol 3-phosphate → ACP + 1,2-dihexadec-9-enoyl-sn-glycerol 3-phosphate in the cytosol. 1-hexadec-7-enoyl-sn-glycerol 3-phosphate O-acyltransferase (n-C16:1) (EC 2.3.1.51), encoded by NODE_1_1705966_1705232.
- CTP + 1,2-dihexadec-9-enoyl-sn-glycerol 3-phosphate → PPi + H+ + CDP-1,2-dihexadec-9-enoylglycerol in the cytosol. CDP-diacylglycerol synthetase (n-C16:1) (EC 2.7.7.41), encoded by NODE_1_3485107_3485961.
- Glycerol-3-phosphate + Octadecanoyl-ACP → ACP + 1-octadecanoyl-sn-glycerol 3-phosphate in the cytosol. glycerol-3-phosphate acyltransferase (C18:0) (EC 2.3.1.15), encoded by NODE_1_2846826_2844418 or NODE_1_1756723_1757337.
- H+ + Octadecanoyl-ACP + 1-octadecanoyl-sn-glycerol 3-phosphate → ACP + 1,2-dioctadecanoyl-sn-glycerol 3-phosphate in the cytosol. 1-octadecanoyl-sn-glycerol 3-phosphate O-acyltransferase (n-C18:0) (EC 2.3.1.51), encoded by NODE_1_1705966_1705232.
- CTP + 1,2-dioctadecanoyl-sn-glycerol 3-phosphate → PPi + H+ + CDP-1,2-dioctadecanoylglycerol in the cytosol. CDP-diacylglycerol synthetase (n-C18:0) (EC 2.7.7.41), encoded by NODE_1_3485107_3485961.
- H+ + strcoa + 1-octadecanoyl-sn-glycerol 3-phosphate → CoA + 1,2-dioctadecanoyl-sn-glycerol 3-phosphate in the cytosol. stearoyl-1-acylglycerol-3-phosphate O-acyltransferase (EC 2.3.1.51), encoded by NODE_1_1705966_1705232.
- H+ + Glycerol-3-phosphate + Octadecenoyl-ACP → ACP + 1-octadec-11-enoyl-sn-glycerol 3-phosphate in the cytosol. glycerol-3-phosphate acyltransferase (C18:1) (EC 2.3.1.15), encoded by NODE_1_2846826_2844418 or NODE_1_1756723_1757337.
- Octadecenoyl-ACP + 1-octadec-11-enoyl-sn-glycerol 3-phosphate → ACP + 1,2-dioctadec-11-enoyl-sn-glycerol 3-phosphate in the cytosol. 1-octadec-7-enoyl-sn-glycerol 3-phosphate O-acyltransferase (n-C18:1) (EC 2.3.1.51), encoded by NODE_1_1705966_1705232.
- CTP + 1,2-dioctadec-11-enoyl-sn-glycerol 3-phosphate → PPi + H+ + CDP-1,2-dioctadec-11-enoylglycerol in the cytosol. CDP-diacylglycerol synthetase (n-C18:1) (EC 2.7.7.41), encoded by NODE_1_3485107_3485961.
- Glycerol-3-phosphate + Myristoyl-CoA → CoA + 1-tetradecanoyl-sn-glycerol 3-phosphate in the cytosol. myristoyl-glycerol-3-phosphate O-acyltransferase (EC 2.3.1.15), encoded by NODE_1_2846826_2844418 or NODE_1_1756723_1757337.
- Glycerol-3-phosphate + strcoa → CoA + 1-octadecanoyl-sn-glycerol 3-phosphate in the cytosol. acyl-CoA:sn-glycerol-3-phosphate 1-O-acyltransferase (EC 2.3.1.15), encoded by NODE_1_2846826_2844418 or NODE_1_1756723_1757337.
- Glycerol-3-phosphate + fa11coa → CoA + 1-isoheptadecanoyl-sn-glycerol 3-phosphate in the cytosol. isoheptadecanoyl-glycerol-3-phosphate O-acyltransferase (EC 2.3.1.15), encoded by NODE_1_2846826_2844418 or NODE_1_1756723_1757337.
- fa11coa + 1-isoheptadecanoyl-sn-glycerol 3-phosphate → H+ + CoA + 1,2-diisoheptadecanoyl-sn-glycerol 3-phosphate in the cytosol. isoheptadecanoyl-1-acylglycerol-3-phosphate O-acyltransferase (EC 2.3.1.51), encoded by NODE_1_1705966_1705232.
- CTP + 1,2-diisoheptadecanoyl-sn-glycerol 3-phosphate ⇌ PPi + H+ + CDP-1,2-diisoheptadecanoylglycerol in the cytosol. isoheptadecanoyl-phosphatidate cytidylyltransferase (EC 2.7.7.41), encoded by NODE_1_3485107_3485961.
- Glycerol-3-phosphate + fa12coa → CoA + 1-anteisoheptadecanoyl-sn-glycerol 3-phosphate in the cytosol. anteisoheptadecanoyl-glycerol-3-phosphate O-acyltransferase (EC 2.3.1.15), encoded by NODE_1_2846826_2844418 or NODE_1_1756723_1757337.
- fa12coa + 1-anteisoheptadecanoyl-sn-glycerol 3-phosphate → H+ + CoA + 1,2-dianteisoheptadecanoyl-sn-glycerol 3-phosphate in the cytosol. anteisoheptadecanoyl-1-acylglycerol-3-phosphate O-acyltransferase (EC 2.3.1.51), encoded by NODE_1_1705966_1705232.
- CTP + 1,2-dianteisoheptadecanoyl-sn-glycerol 3-phosphate ⇌ PPi + H+ + CDP-1,2-dianteisoheptadecanoylglycerol in the cytosol. anteisoheptadecanoyl-phosphatidate cytidylyltransferase (EC 2.7.7.41), encoded by NODE_1_3485107_3485961.
- Glycerol-3-phosphate + fa1coa → CoA + 1-isotetradecanoyl-sn-glycerol 3-phosphate in the cytosol. isotetradecanoyl-glycerol-3-phosphate O-acyltransferase (EC 2.3.1.15), encoded by NODE_1_2846826_2844418 or NODE_1_1756723_1757337.
- fa1coa + 1-isotetradecanoyl-sn-glycerol 3-phosphate → H+ + CoA + 1,2-diisotetradecanoyl-sn-glycerol 3-phosphate in the cytosol. isotetradecanoyl-1-acylglycerol-3-phosphate O-acyltransferase (EC 2.3.1.51), encoded by NODE_1_1705966_1705232.
- CTP + 1,2-diisotetradecanoyl-sn-glycerol 3-phosphate ⇌ PPi + H+ + CDP-1,2-diisotetradecanoylglycerol in the cytosol. isotetradecanoyl-phosphatidate cytidylyltransferase (EC 2.7.7.41), encoded by NODE_1_3485107_3485961.
- Glycerol-3-phosphate + fa3coa → CoA + 1-isopentadecanoyl-sn-glycerol 3-phosphate in the cytosol. isopentadecanoyl-glycerol-3-phosphate O-acyltransferase (EC 2.3.1.15), encoded by NODE_1_2846826_2844418 or NODE_1_1756723_1757337.
- fa3coa + 1-isopentadecanoyl-sn-glycerol 3-phosphate → H+ + CoA + 1,2-diisopentadecanoyl-sn-glycerol 3-phosphate in the cytosol. isopentadecanoyl-1-acylglycerol-3-phosphate O-acyltransferase (EC 2.3.1.51), encoded by NODE_1_1705966_1705232.
- CTP + 1,2-diisopentadecanoyl-sn-glycerol 3-phosphate ⇌ PPi + H+ + CDP-1,2-diisopentadecanoylglycerol in the cytosol. isopentadecanoyl-phosphatidate cytidylyltransferase (EC 2.7.7.41), encoded by NODE_1_3485107_3485961.
- Glycerol-3-phosphate + fa4coa → CoA + 1-anteisopentadecanoyl-sn-glycerol 3-phosphate in the cytosol. anteisopentadecanoyl-glycerol-3-phosphate O-acyltransferase (EC 2.3.1.15), encoded by NODE_1_2846826_2844418 or NODE_1_1756723_1757337.
- fa4coa + 1-anteisopentadecanoyl-sn-glycerol 3-phosphate → H+ + CoA + 1,2-dianteisopentadecanoyl-sn-glycerol 3-phosphate in the cytosol. anteisopentadecanoyl-1-acylglycerol-3-phosphate O-acyltransferase (EC 2.3.1.51), encoded by NODE_1_1705966_1705232.
- CTP + 1,2-dianteisopentadecanoyl-sn-glycerol 3-phosphate ⇌ PPi + H+ + CDP-1,2-dianteisopentadecanoylglycerol in the cytosol. anteisopentadecanoyl-phosphatidate cytidylyltransferase (EC 2.7.7.41), encoded by NODE_1_3485107_3485961.
- Glycerol-3-phosphate + fa6coa → CoA + 1-isohexadecanoyl-sn-glycerol 3-phosphate in the cytosol. isohexadecanoyl-glycerol-3-phosphate O-acyltransferase (EC 2.3.1.15), encoded by NODE_1_2846826_2844418 or NODE_1_1756723_1757337.
- fa6coa + 1-isohexadecanoyl-sn-glycerol 3-phosphate → H+ + CoA + 1,2-diisohexadecanoyl-sn-glycerol 3-phosphate in the cytosol. isohexadecanoyl-1-acylglycerol-3-phosphate O-acyltransferase (EC 2.3.1.51), encoded by NODE_1_1705966_1705232.
- CTP + 1,2-diisohexadecanoyl-sn-glycerol 3-phosphate ⇌ PPi + H+ + CDP-1,2-diisohexadecanoylglycerol in the cytosol. isohexadecanoyl-phosphatidate cytidylyltransferase (EC 2.7.7.41), encoded by NODE_1_3485107_3485961.
- Palmitoyl-CoA + 1-hexadecanoyl-sn-glycerol 3-phosphate → CoA + 1,2-dihexadecanoyl-sn-glycerol 3-phosphate in the cytosol. palmitoyl-1-acylglycerol-3-phosphate O-acyltransferase (EC 2.3.1.51), encoded by NODE_1_1705966_1705232.
- H+ + NADPH + Glycerone-phosphate → NADP + Glycerol-3-phosphate in the cytosol. sn-Glycerol-3-phosphate:NADP+ 2-oxidoreductase (EC 1.1.1.94), encoded by NODE_1_2331233_2330223.
- CTP + 2-O-(3’-hydroxy)geranyl-3-O-geranyl-sn-glycerol → PPi + CDP-2-O-(3’-hydroxy)geranyl-3-O-geranyl-sn-glycerol in the cytosol. CDP-2-O-(3'-hydroxy)geranyl-3-O-geranyl-sn-glycerol synthase (EC 2.7.7.41), encoded by NODE_1_3485107_3485961.